A KEGG organism pathway
Organism: Pseudomonas sp. Os17 (Prokaryotes > Bacteria > other Gammaproteobacteria > Pseudomonas)
Genes are placed on KEGG's reference pathway by orthology. The organism may not use every step.

Genes
  speC (POS17_0870): ornithine decarboxylase [K01581; EC 4.1.1.17]
  petA (POS17_5060): ubiquinol-cytochrome c reductase, iron-sulfur subunit [K00411; EC 7.1.1.8]

The pathway described above: Efferocytosis - Pseudomonas sp. Os17
KEGG pathway psos04148
Class: Cellular Processes > Transport and catabolism
